blankName (saracardoso/Metabolic_Models): Transport reactions (part 18 of 22)
Organism: Homo sapiens
4034 reactions and 586 genes.

- H+ [extracellular] + Tryptophanyl-Tyrosyl-Glutamine [extracellular] => H+ [cytosol] + Tryptophanyl-Tyrosyl-Glutamine [cytosol]. Transport of TrptyrGln, Extracellular, encoded by SLC15A1 or SLC15A2. Closed in the default model.
- H+ [extracellular] + Tryptophanyl-Tyrosyl-Tyrosine [extracellular] => H+ [cytosol] + Tryptophanyl-Tyrosyl-Tyrosine [cytosol]. Transport of Trptyrtyr, Extracellular, encoded by SLC15A1 or SLC15A2. Closed in the default model.
- H+ [extracellular] + Tryptophanyl-Valyl-Aspartate [extracellular] => H+ [cytosol] + Tryptophanyl-Valyl-Aspartate [cytosol]. Transport of TrpValAsp, Extracellular, encoded by SLC15A1 or SLC15A2. Closed in the default model.
- H+ [extracellular] + Tyrosyl-Alanine [extracellular] => H+ [cytosol] + Tyrosyl-Alanine [cytosol]. Transport of TyrAla, Extracellular, encoded by SLC15A1 or SLC15A2. Closed in the default model.
- H+ [extracellular] + Tyrosyl-Alaninyl-Phenylalanine [extracellular] => H+ [cytosol] + Tyrosyl-Alaninyl-Phenylalanine [cytosol]. Transport of TyrAlaPhe, Extracellular, encoded by SLC15A1 or SLC15A2. Closed in the default model.
- H+ [extracellular] + Tyrosyl-Arginyl-Glutamate [extracellular] => H+ [cytosol] + Tyrosyl-Arginyl-Glutamate [cytosol]. Transport of TyrArgGlu, Extracellular, encoded by SLC15A1 or SLC15A2. Closed in the default model.
- H+ [extracellular] + Tyrosyl-Arginyl-Serine [extracellular] => H+ [cytosol] + Tyrosyl-Arginyl-Serine [cytosol]. Transport of TyrArgSer, Extracellular, encoded by SLC15A1 or SLC15A2. Closed in the default model.
- H+ [extracellular] + Tyrosyl-Aspartyl-Arginine [extracellular] => H+ [cytosol] + Tyrosyl-Aspartyl-Arginine [cytosol]. Transport of TyrAspArg, Extracellular, encoded by SLC15A1 or SLC15A2. Closed in the default model.
- H+ [extracellular] + Tyrosyl-Cysteinyl-Glycine [extracellular] => H+ [cytosol] + Tyrosyl-Cysteinyl-Glycine [cytosol]. Transport of TyrCysGly, Extracellular, encoded by SLC15A1 or SLC15A2. Closed in the default model.
- H+ [extracellular] + Tyrosyl-Cysteinyl-Threonine [extracellular] => H+ [cytosol] + Tyrosyl-Cysteinyl-Threonine [cytosol]. Transport of TyrCysThr, Extracellular, encoded by SLC15A1 or SLC15A2. Closed in the default model.
- H+ [extracellular] + Tyrosyl-Glutamate [extracellular] => H+ [cytosol] + Tyrosyl-Glutamate [cytosol]. Transport of TyrGlu, Extracellular, encoded by SLC15A1 or SLC15A2. Closed in the default model.
- H+ [extracellular] + Tyrosyl-Leucyl-Arginine [extracellular] => H+ [cytosol] + Tyrosyl-Leucyl-Arginine [cytosol]. Transport of TyrLeuArg, Extracellular, encoded by SLC15A1 or SLC15A2. Closed in the default model.
- H+ [extracellular] + Tyrosyl-Phenylalanyl-Tyrosine [extracellular] => H+ [cytosol] + Tyrosyl-Phenylalanyl-Tyrosine [cytosol]. Transport of TyrPhetyr, Extracellular, encoded by SLC15A1 or SLC15A2. Closed in the default model.
- H+ [extracellular] + Tyrosyl-Threonine [extracellular] => H+ [cytosol] + Tyrosyl-Threonine [cytosol]. Transport of TyrThr, Extracellular, encoded by SLC15A1 or SLC15A2. Closed in the default model.
- H+ [extracellular] + Tyrosyl-Tryptophanyl-Phenylalanine [extracellular] => H+ [cytosol] + Tyrosyl-Tryptophanyl-Phenylalanine [cytosol]. Transport of TyrTrpPhe, Extracellular, encoded by SLC15A1 or SLC15A2. Closed in the default model.
- H+ [extracellular] + Tyrosyl-Tyrosine [extracellular] => H+ [cytosol] + Tyrosyl-Tyrosine [cytosol]. Transport of Tyrtyr, Extracellular, encoded by SLC15A1 or SLC15A2. Closed in the default model.
- H+ [extracellular] + Tyrosyl-Valyl-Methionine [extracellular] => H+ [cytosol] + Tyrosyl-Valyl-Methionine [cytosol]. Transport of TyrValMet, Extracellular, encoded by SLC15A1 or SLC15A2. Closed in the default model.
- H+ [extracellular] + Valyl-Arginyl-Glycine [extracellular] => H+ [cytosol] + Valyl-Arginyl-Glycine [cytosol]. Transport of ValArgGly, Extracellular, encoded by SLC15A1 or SLC15A2. Closed in the default model.
- H+ [extracellular] + Valyl-Histidyl-Asparagine [extracellular] => H+ [cytosol] + Valyl-Histidyl-Asparagine [cytosol]. Transport of ValHisAsn, Extracellular, encoded by SLC15A1 or SLC15A2. Closed in the default model.
- H+ [extracellular] + Valyl-Leucyl-Phenylalanine [extracellular] => H+ [cytosol] + Valyl-Leucyl-Phenylalanine [cytosol]. Transport of ValLeuPhe, Extracellular, encoded by SLC15A1 or SLC15A2. Closed in the default model.
- H+ [extracellular] + Valyl-Lysyl-Tyrosine [extracellular] => H+ [cytosol] + Valyl-Lysyl-Tyrosine [cytosol]. Transport of ValLystyr, Extracellular, encoded by SLC15A1 or SLC15A2. Closed in the default model.
- H+ [extracellular] + Valyl-Phenylalanyl-Arginine [extracellular] => H+ [cytosol] + Valyl-Phenylalanyl-Arginine [cytosol]. Transport of ValPheArg, Extracellular, encoded by SLC15A1 or SLC15A2. Closed in the default model.
- H+ [extracellular] + Valyl-Prolyl-Tryptophan [extracellular] => H+ [cytosol] + Valyl-Prolyl-Tryptophan [cytosol]. Transport of ValProTrp, Extracellular, encoded by SLC15A1 or SLC15A2. Closed in the default model.
- H+ [extracellular] + Valyl-Seryl-Arginine [extracellular] => H+ [cytosol] + Valyl-Seryl-Arginine [cytosol]. Transport of ValSerArg, Extracellular, encoded by SLC15A1 or SLC15A2. Closed in the default model.
- H+ [extracellular] + Valyl-Tryptophanyl-Phenylalanine [extracellular] => H+ [cytosol] + Valyl-Tryptophanyl-Phenylalanine [cytosol]. Transport of ValTrpPhe, Extracellular, encoded by SLC15A1 or SLC15A2. Closed in the default model.
- H+ [extracellular] + Valyl-Tryptophanyl-Valine [extracellular] => H+ [cytosol] + Valyl-Tryptophanyl-Valine [cytosol]. Transport of ValTrpVal, Extracellular, encoded by SLC15A1 or SLC15A2. Closed in the default model.
- H+ [extracellular] + Valyl-Valine [extracellular] => H+ [cytosol] + Valyl-Valine [cytosol]. Transport of ValVal, Extracellular, encoded by SLC15A1 or SLC15A2. Closed in the default model.
- H+ [extracellular] + Tryptophanyl-Glycyl-Aspartate [extracellular] => H+ [cytosol] + Tryptophanyl-Glycyl-Aspartate [cytosol]. Transport of TrpGlyAsp, Extracellular, encoded by SLC15A1 or SLC15A2. Closed in the default model.
- 1-Gamma-Linolenoyl-Cholesterol, Cholesterol-Ester (18:3, Delta 6, 9, 12) [extracellular] <=> 1-Gamma-Linolenoyl-Cholesterol, Cholesterol-Ester (18:3, Delta 6, 9, 12) [cytosol]. Transport of 1-Gamma-Linolenoyl-Cholesterol, Cholesterol-Ester (18:3, Delta 6, 9, 12), no gene assigned.
- 1-Gamma-Linolenoyl-Cholesterol, Cholesterol-Ester (18:3, Delta 6, 9, 12) [cytosol] <=> 1-Gamma-Linolenoyl-Cholesterol, Cholesterol-Ester (18:3, Delta 6, 9, 12) [lysosome]. Intracellular Transport of 1-Gamma-Linolenoyl-Cholesterol, Cholesterol-Ester (18:3, Delta 6, 9, 12), no gene assigned.
- 1-Linoleoyl-Cholesterol, Cholesterol-Ester (18:2, Delta 9, 12) [extracellular] <=> 1-Linoleoyl-Cholesterol, Cholesterol-Ester (18:2, Delta 9, 12) [cytosol]. Transport of 1-Gamma-Linolenoyl-Cholesterol, Cholesterol-Ester (18:2, Delta 9, 12), no gene assigned.
- 1-Linoleoyl-Cholesterol, Cholesterol-Ester (18:2, Delta 9, 12) [cytosol] <=> 1-Linoleoyl-Cholesterol, Cholesterol-Ester (18:2, Delta 9, 12) [lysosome]. Intracellular Transport of 1-Linoleoyl-Cholesterol, Cholesterol-Ester (18:2, Delta 9, 12), no gene assigned.
- 1-Vaccenoyl-Cholesterol, Cholesterol-Ester (18:1, Delta 11) [extracellular] <=> 1-Vaccenoyl-Cholesterol, Cholesterol-Ester (18:1, Delta 11) [cytosol]. Transport of 1-Vaccenoyl-Cholesterol, Cholesterol-Ester (18:1, Delta 11), no gene assigned.
- 1-Vaccenoyl-Cholesterol, Cholesterol-Ester (18:1, Delta 11) [cytosol] <=> 1-Vaccenoyl-Cholesterol, Cholesterol-Ester (18:1, Delta 11) [lysosome]. Intracellular Transport of 1-Vaccenoyl-Cholesterol, Cholesterol-Ester (18:1, Delta 11), no gene assigned.
- 1-Timnodnoyl-Cholesterol, Cholesterol-Ester (20:5, Delta 5,8,11,14,17) [extracellular] <=> 1-Timnodnoyl-Cholesterol, Cholesterol-Ester (20:5, Delta 5,8,11,14,17) [cytosol]. Transport of 1-Timnodnoyl-Cholesterol, Cholesterol-Ester (20:5, Delta 5, 8, 11, 14, 17), no gene assigned.
- 1-Timnodnoyl-Cholesterol, Cholesterol-Ester (20:5, Delta 5,8,11,14,17) [cytosol] <=> 1-Timnodnoyl-Cholesterol, Cholesterol-Ester (20:5, Delta 5,8,11,14,17) [lysosome]. Intracellular Transport of 1-Timnodnoyl-Cholesterol, Cholesterol-Ester (20:5, Delta 5, 8, 11, 14, 17), no gene assigned.
- Cholesteryl Arachidonate, Cholesterol-Ester (20:4, Delta 5,8,11,14) [extracellular] <=> Cholesteryl Arachidonate, Cholesterol-Ester (20:4, Delta 5,8,11,14) [cytosol]. Transport of Cholesteryl Arachidonate, Cholesterol-Ester (20:4, Delta 5, 8, 11, 14), no gene assigned.
- Cholesteryl Arachidonate, Cholesterol-Ester (20:4, Delta 5,8,11,14) [cytosol] <=> Cholesteryl Arachidonate, Cholesterol-Ester (20:4, Delta 5,8,11,14) [lysosome]. Intracellular Transport of Cholesteryl Arachidonate, Cholesterol-Ester (20:4, Delta 5, 8, 11, 14), no gene assigned.
- Cholesteryl Docosahexanoate, Cholesterol-Ester (22:6, Delta 4,7,10,13,16,19) [extracellular] <=> Cholesteryl Docosahexanoate, Cholesterol-Ester (22:6, Delta 4,7,10,13,16,19) [cytosol]. Transport of Cholesteryl Docosahexanoate, Cholesterol-Ester (22:6, Delta 4, 7, 10, 13, 16, 19), no gene assigned.
- Cholesteryl Docosahexanoate, Cholesterol-Ester (22:6, Delta 4,7,10,13,16,19) [cytosol] <=> Cholesteryl Docosahexanoate, Cholesterol-Ester (22:6, Delta 4,7,10,13,16,19) [lysosome]. Intracellular Transport of Cholesteryl Docosahexanoate, Cholesterol-Ester (22:6, Delta 4, 7, 10, 13, 16, 19), no gene assigned.
- 3-Hydroxy Butyryl Carnitine [extracellular] <=> 3-Hydroxy Butyryl Carnitine [cytosol]. Transport of 3-Hydroxy Butyryl Carnitine, no gene assigned.
- 3-Hydroxydodecanoylcarnitine [extracellular] <=> 3-Hydroxydodecanoylcarnitine [cytosol]. Transport of 3-Hydroxydodecanoylcarnitine, no gene assigned.
- 3-Hydroxydecanoylcarnitine [extracellular] <=> 3-Hydroxydecanoylcarnitine [cytosol]. Transport of 3-Hydroxydecanoylcarnitine, no gene assigned.
- 3-Hydroxyhexadecenoylcarnitine [extracellular] <=> 3-Hydroxyhexadecenoylcarnitine [cytosol]. Transport of 3-Hydroxyhexadecenoylcarnitine, no gene assigned.
- 3-Hydroxyhexadecanoylcarnitine [extracellular] <=> 3-Hydroxyhexadecanoylcarnitine [cytosol]. Transport of 3-Hydroxyhexadecanoylcarnitine, no gene assigned.
- 3-Hydroxy-Isovaleryl Carnitine [extracellular] <=> 3-Hydroxy-Isovaleryl Carnitine [cytosol]. Transport of 3-Hydroxy-Isovaleryl Carnitine, no gene assigned.
- 3-Hydroxyoctadecadienoylcarnitine [extracellular] <=> 3-Hydroxyoctadecadienoylcarnitine [cytosol]. Transport of 3-Hydroxyoctadecadienoylcarnitine, no gene assigned.
- 3-Hydroxyoctadecanoyl Carnitine [extracellular] <=> 3-Hydroxyoctadecanoyl Carnitine [cytosol]. Transport of 3-Hydroxyoctadecanoyl Carnitine, no gene assigned.
- 3-Hydroxy-Octadecenoyl Carnitine [extracellular] => 3-Hydroxy-Octadecenoyl Carnitine [cytosol]. Transport of 3-Hydroxy-Octadecenoyl Carnitine, no gene assigned. Closed in the default model.
- 3-Hydroxy-Tetradecanoyl Carnitine [extracellular] <=> 3-Hydroxy-Tetradecanoyl Carnitine [cytosol]. Transport of 3-Hydroxy-Tetradecanoyl Carnitine, no gene assigned.
- 3-Hydroxy Tetradecenoyl-7-Carnitine [extracellular] <=> 3-Hydroxy Tetradecenoyl-7-Carnitine [cytosol]. Transport of 3-Hydroxy Tetradecenoyl-7-Carnitine, no gene assigned.
- 3-Hydroxy Trans7,10-Hexadecadienoyl Carnitine [extracellular] <=> 3-Hydroxy Trans7,10-Hexadecadienoyl Carnitine [cytosol]. Transport of 3-Hydroxy Trans7, 10-Hexadecadienoyl Carnitine, no gene assigned.
- 3-Hydroxy Trans5,8Tetradecadienoyl Carnitine [extracellular] <=> 3-Hydroxy Trans5,8Tetradecadienoyl Carnitine [cytosol]. Transport of 3-Hydroxy Trans5, 8Tetradecadienoyl Carnitine, no gene assigned.
- Decenoyl Carnitine [extracellular] => Decenoyl Carnitine [cytosol]. Transport of Decenoyl Carnitine, no gene assigned. Closed in the default model.
- Decanoyl Carnitine [extracellular] <=> Decanoyl Carnitine [cytosol]. Transport of Decanoyl Carnitine, no gene assigned.
- Sebacoyl Carnitine [extracellular] => Sebacoyl Carnitine [cytosol]. Transport of Sebacoyl Carnitine, no gene assigned. Closed in the default model.
- Dodecanedioyl Carnitine [extracellular] <=> Dodecanedioyl Carnitine [cytosol]. Transport of Dodecanedioyl Carnitine, no gene assigned.
- Hexadecanedioic Acid Mono-L-Carnitine Ester [extracellular] <=> Hexadecanedioic Acid Mono-L-Carnitine Ester [cytosol]. Transport of Hexadecanedioic Acid Mono-L-Carnitine Ester, no gene assigned.
- Malonyl Carnitine [extracellular] => Malonyl Carnitine [cytosol]. Transport of Malonyl Carnitine, no gene assigned. Closed in the default model.
- Succinyl Carnitine [extracellular] => Succinyl Carnitine [cytosol]. Transport of Succinyl Carnitine, no gene assigned. Closed in the default model.
- Tiglyl Carnitine [extracellular] <=> Tiglyl Carnitine [cytosol]. Transport of Tiglyl Carnitine, no gene assigned.
- Glutaryl Carnitine [extracellular] <=> Glutaryl Carnitine [cytosol]. Transport of Glutaryl Carnitine, no gene assigned.
- Adipoyl Carnitine [extracellular] <=> Adipoyl Carnitine [cytosol]. Transport of Adipoyl Carnitine, no gene assigned.
- Octenoyl Carnitine [extracellular] => Octenoyl Carnitine [cytosol]. Transport of Octenoyl Carnitine, no gene assigned. Closed in the default model.
- L-octanoylcarnitine [extracellular] <=> L-octanoylcarnitine [cytosol]. Transport of Octanoyl Carnitine, no gene assigned.
- Suberyl Carnitine [extracellular] <=> Suberyl Carnitine [cytosol]. Transport of Suberyl Carnitine, no gene assigned.
- Lauroyl Carnitine [extracellular] => Lauroyl Carnitine [cytosol]. Transport of Lauroyl Carnitine, no gene assigned. Closed in the default model.
- Dodecenoyl Carnitine [extracellular] => Dodecenoyl Carnitine [cytosol]. Transport of Dodecenoyl Carnitine, no gene assigned. Closed in the default model.
- Decadienoyl Carnitine [extracellular] => Decadienoyl Carnitine [cytosol]. Transport of Decadienoyl Carnitine, no gene assigned. Closed in the default model.
- Isovaleryl Carnitine [extracellular] <=> Isovaleryl Carnitine [cytosol]. Transport of Isovaleryl Carnitine, no gene assigned.
- Tetradecadienoyl Carnitine [extracellular] => Tetradecadienoyl Carnitine [cytosol]. Transport of Tetradecadienoyl Carnitine, no gene assigned. Closed in the default model.
- Tetradecenoyl Carnitine [extracellular] => Tetradecenoyl Carnitine [cytosol]. Transport of Tetradecenoyl Carnitine, no gene assigned. Closed in the default model.
- hippurate [mitochondria] <=> hippurate [cytosol]. Intracellular Transport for Benzoyl-Glycine, no gene assigned.
- hippurate [cytosol] <=> hippurate [extracellular]. Transport of Hippurate (Benzoylglycine), Extracellular, no gene assigned.
- phenylacetylglycine [mitochondria] => phenylacetylglycine [cytosol]. Transport of Phenylacetylglycine, Mitochondrial, no gene assigned. MetaNetX MNXR157011. Closed in the default model.
- phenylacetylglycine [cytosol] => phenylacetylglycine [extracellular]. Transport of phenylacetylglycine, no gene assigned. PMID 19072164. MetaNetX MNXR157011. Closed in the default model.
- Hexanoate (N-C6:0) [mitochondria] => Hexanoate (N-C6:0) [cytosol]. Transport of Hexanoate (N-C6:0), Mitochondrial, no gene assigned. Closed in the default model.
- Hexanoate (N-C6:0) [cytosol] => Hexanoate (N-C6:0) [extracellular]. Transport of Hexanoate (N-C6:0), Extracellular, no gene assigned. Closed in the default model.
- Hexanoate (N-C6:0) [peroxisome] => Hexanoate (N-C6:0) [cytosol]. Transport of Hexanoate (N-C6:0), Peroxisome, no gene assigned. Closed in the default model.
- phenylacetaldehyde [cytosol] => phenylacetaldehyde [mitochondria]. Intracellular Transport of Pacald, no gene assigned. MetaNetX MNXR102312. Closed in the default model.
- L-Homocystine [cytosol] <=> L-Homocystine [extracellular]. Transport of Homocystine, no gene assigned.
- 3 3-methoxytyramine [cytosol] + 2 ATP [cytosol] + 2 H2O [cytosol] => 2 ADP [cytosol] + 2 H+ [cytosol] + 2 Pi [cytosol] + 3 3-methoxytyramine [extracellular]. 3-Methoxytyramine Secretion via Secretory Vesicle (ATP Driven), no gene assigned. PMID 21749716. MetaNetX MNXR94930.
- homocysteine [extracellular] <=> homocysteine [cytosol]. Homocysteine Transport, Extracellular, no gene assigned. PMID 21749716. MetaNetX MNXR100580.
- H+ [extracellular] => H+ [cytosol]. Proton Diffusion, no gene assigned. PMID 21749716. Rhea 34982, 34979; MetaNetX MNXR100765. Closed in the default model.
- thiamin-P [extracellular] => thiamin-P [cytosol]. Thiamine Monophosphate Transport (Passive - Red Blood Cell), no gene assigned. PMID 21749716. MetaNetX MNXR104822. Closed in the default model.
- core 4 [Golgi apparatus] => core 4 [extracellular]. Core4 (Mucin O-Glycan) Export, no gene assigned. PMID 25901891. Closed in the default model.
- core 5 [Golgi apparatus] => core 5 [extracellular]. Core5 (Mucin O-Glycan) Export, no gene assigned. PMID 25901891. Closed in the default model.
- core 7 [Golgi apparatus] => core 7 [extracellular]. Core7 (Mucin O-Glycan) Export, no gene assigned. PMID 25901891. Closed in the default model.
- core 8 [Golgi apparatus] => core 8 [extracellular]. Core8 (Mucin O-Glycan) Export, no gene assigned. PMID 25901891. Closed in the default model.
- disialyl-T antigen [Golgi apparatus] => disialyl-T antigen [extracellular]. Dst_Antigen (Mucin O-Glycan) Export, no gene assigned. PMID 25901891.
- de-Fuc form of PA6 (wo peptide linkage) [extracellular] => de-Fuc form of PA6 (wo peptide linkage) [cytosol]. De-Fuc Form of Pa6 (W/O Peptide Linkage) Transport, Lysosome to Extracellular, no gene assigned. PMID 25901891. Closed in the default model.
- sialyl-Tn antigen [Golgi apparatus] => sialyl-Tn antigen [extracellular]. Stn_Antigen (Mucin O-Glycan) Export, no gene assigned. PMID 25901891.
- F1alpha [extracellular] <=> F1alpha [lysosome]. Transport of F1Alpha, Lysosomal (EC 6.2.1.2), no gene assigned.
- F1alpha [extracellular] <=> F1alpha [Golgi apparatus]. Transport of F1Alpha, Golgi Apparatus, no gene assigned.
- F1alpha [Golgi apparatus] => F1alpha [lysosome]. MAR08259, no gene assigned. MetaNetX MNXR99085. Closed in the default model.
- glcnac-alpha-1,4-core 1 [Golgi apparatus] => glcnac-alpha-1,4-core 1 [cytosol]. Transport of gncore  1, Golgi Apparatus, no gene assigned. Closed in the default model.
- glcnac-alpha-1,4-core 1 [cytosol] => glcnac-alpha-1,4-core 1 [extracellular]. Extracellular Transport of gncore  1, no gene assigned. Closed in the default model.
- 4-hydroxyphenyllactate [cytosol] + H+ [cytosol] => H+ [mitochondria] + 4-hydroxyphenyllactate [mitochondria]. Transport of 3-(4-Hydroxyphenyl)Lactate, Mitochondrial, no gene assigned. Closed in the default model.
- 3-hydroxyisobutyrate [mitochondria] => 3-hydroxyisobutyrate [cytosol]. Transport of 3-Hydroxy-Isobutyrate, Mitochondrial, no gene assigned.
- 3-hydroxyisobutyrate [cytosol] <=> 3-hydroxyisobutyrate [extracellular]. Transport of 3-Hydroxy-2-Methylpropanoate, Diffusion (EC 3.1.1.4), no gene assigned.
- hydracrylate [cytosol] <=> hydracrylate [mitochondria]. Transport of 3-Hydroxypropionate, Mitochondrial, no gene assigned.
- N-acetyl-L-glutamate [cytosol] <=> N-acetyl-L-glutamate [mitochondria]. Transport of N-Acetyl-L-Glutamate, Mitochondrial (EC 6.2.1.2), no gene assigned.
- homoserine [mitochondria] => homoserine [cytosol]. Transport of L-Homoserine, Mitochondrial, no gene assigned. Closed in the default model.
- PGP-CL pool [mitochondria] => PGP-CL pool [cytosol]. Transport of Phosphatidyl Glycerol Phosphate, Mitochondrial (EC 6.2.1.2), no gene assigned. Closed in the default model.
- O-methylhippurate [cytosol] => O-methylhippurate [extracellular]. Transport of O-Methylhippurate, Extracellular, no gene assigned. PMID 4436409. Closed in the default model.
- prostaglandin E2 [mitochondria] => prostaglandin E2 [cytosol]. Transport of Prostaglandin E2, Mitochondrial, no gene assigned. Rhea 50987, 50984. Closed in the default model.
- lathosterol [cytosol] => lathosterol [endoplasmic reticulum]. Transport of 5Alpha-Cholest-7-En-3Beta-Ol, Endoplasmatic Reticulum, no gene assigned. Closed in the default model.
- PG-CL pool [mitochondria] => PG-CL pool [cytosol]. Transport of Phosphatidylglycerol, Endoplasmatic Reticulum, no gene assigned. Closed in the default model.
- PG-CL pool [extracellular] <=> PG-CL pool [cytosol]. Phosphatidylglycerol Transport (EC 3.1.3.18), no gene assigned. PMID 2164460, 6290284. MetaNetX MNXR102544.
- ATP [cytosol] + H2O [cytosol] + PG-CL pool [cytosol] => ADP [cytosol] + H+ [cytosol] + Pi [cytosol] + PG-CL pool [extracellular]. Phosphatidylglycerol Transport by ABCa3, encoded by ABCA3. Closed in the default model.
- glycogenin G4G4 [cytosol] => glycogenin G4G4 [extracellular]. Transport of Phosphorylase-Limit Dextrin, no gene assigned. Closed in the default model.
- 3alpha,7alpha-dihydroxy-5beta-cholestanate [cytosol] + ATP [cytosol] + H2O [cytosol] => ADP [cytosol] + H+ [cytosol] + Pi [cytosol] + 3alpha,7alpha-dihydroxy-5beta-cholestanate [extracellular]. Transport of 3Alpha, 7Alpha-Dihydroxy-5Beta-Cholestanate, Active Transport, encoded by ABCB11 or ABCC3 or ABCC11. PMID 19498215. Closed in the default model.
- 3alpha,7alpha-dihydroxy-5beta-cholestanate [cytosol] + Na+ [cytosol] <=> Na+ [extracellular] + 3alpha,7alpha-dihydroxy-5beta-cholestanate [extracellular]. Transport of 3Alpha, 7Alpha-Dihydroxy-5Beta-Cholestanate, Sodium Symport, encoded by SLC10A1. PMID 19498215.
- 3alpha,7alpha,12alpha-trihydroxy-5beta-cholestanate [cytosol] + ATP [cytosol] + H2O [cytosol] => ADP [cytosol] + H+ [cytosol] + Pi [cytosol] + 3alpha,7alpha,12alpha-trihydroxy-5beta-cholestanate [extracellular]. Transport of 3Alpha, 7Alpha, 12Alpha-Trihydroxy-5Beta-Cholestanoate, Active Transport, encoded by ABCB11 or ABCC3 or ABCC11. PMID 19498215. Closed in the default model.
- 3alpha,7alpha,12alpha-trihydroxy-5beta-cholestanate [cytosol] + Na+ [cytosol] <=> Na+ [extracellular] + 3alpha,7alpha,12alpha-trihydroxy-5beta-cholestanate [extracellular]. Transport of 3Alpha, 7Alpha, 12Alpha-Trihydroxy-5Beta-Cholestanoate, Sodium Symport, encoded by SLC10A1. PMID 19498215.
- 5beta-cholestane-3alpha,7alpha,26-triol [cytosol] + ATP [cytosol] + H2O [cytosol] => ADP [cytosol] + H+ [cytosol] + Pi [cytosol] + 5beta-cholestane-3alpha,7alpha,26-triol [extracellular]. Transport of 5Beta-Cholestane-3Alpha, 7Alpha, 26-Triol, Active Transport, encoded by ABCB11 or ABCC3 or ABCC11. PMID 19498215. Closed in the default model.
- 5beta-cholestane-3alpha,7alpha,26-triol [cytosol] + Na+ [cytosol] <=> Na+ [extracellular] + 5beta-cholestane-3alpha,7alpha,26-triol [extracellular]. Transport of 5Beta-Cholestane-3Alpha, 7Alpha, 26-Triol, Sodium Symport, encoded by SLC10A1. PMID 19498215.
- ATP [cytosol] + H2O [cytosol] + 7-Ketolithocholate [cytosol] => ADP [cytosol] + H+ [cytosol] + Pi [cytosol] + 7-Ketolithocholate [extracellular]. Transport of 7-Ketolithocholate, Active Transport, encoded by ABCB11 or ABCC3 or ABCC11. PMID 19498215. Closed in the default model.
- Na+ [cytosol] + 7-Ketolithocholate [cytosol] <=> Na+ [extracellular] + 7-Ketolithocholate [extracellular]. Transport of 7-Ketolithocholate, Sodium Symport, encoded by SLC10A1. PMID 19498215.
- H+ [extracellular] + Glycylleucine [extracellular] => H+ [cytosol] + Glycylleucine [cytosol]. Transport of Glycylleucine by the Apical Pept1 Amino Acid Transporters, encoded by SLC15A1. PMID 7858848, 14965252, 14977407, 10330047. MetaNetX MNXR100350. Closed in the default model.
- H2O + Glycylleucine => glycine + leucine in the cytosol. Hydrolysis of Glycylleucine, encoded by DPEP1 or CNDP2. PMID 4074331, 964683. MetaNetX MNXR100349. Closed in the default model.
- H+ [extracellular] + phenylpyruvate [extracellular] <=> H+ [cytosol] + phenylpyruvate [cytosol]. Transport of Phenylpyruvate via Proton Symport, encoded by SLC16A7 or SLC16A3 or SLC16A1. PMID 4418160.
- H+ [mitochondria] + phenylpyruvate [mitochondria] <=> H+ [cytosol] + phenylpyruvate [cytosol]. Transport of Phenylpyruvate via Proton Symport, Mitochondrial, encoded by MPC1 and MPC2. PMID 22883228, 25748677.
- vanillylmandelate [cytosol] => vanillylmandelate [extracellular]. Transport 3-Methoxy-4-Hydroxymandelate, Extracellular, no gene assigned. PMID 15317907.
- glyoxalate [cytosol] => glyoxalate [extracellular]. Transport of Glyoxylate, Extracellular, no gene assigned. PMID 17055076, 23966945. MetaNetX MNXR100306.
- 2-methylbutyrylglycine [mitochondria] => 2-methylbutyrylglycine [cytosol]. 2-Methylbutyrylglycine Transport, Mitochondrial, no gene assigned. Closed in the default model.
- 3-methylcrotonoylglycine [mitochondria] => 3-methylcrotonoylglycine [cytosol]. 3-Methyl-Crotonyl-Glycine Transport, Mitochondrial, no gene assigned. Closed in the default model.
- isovalerylglycine [mitochondria] => isovalerylglycine [cytosol]. Isovalerylglycine Transport, Mitochondrial, no gene assigned.
- N-Acetyl-Tyrosine [mitochondria] => N-Acetyl-Tyrosine [cytosol]. Transport of N-Acetyl-Tyrosine into Cytosol, no gene assigned. PMID 7705801, 2507878, 11005799. Closed in the default model.
- N-Acetyl-Tyrosine [cytosol] => N-Acetyl-Tyrosine [extracellular]. Secretion of N-Acetyl-Tyrosine, no gene assigned. PMID 7705801, 2507878, 11005799. Closed in the default model.
- Succinylacetone [cytosol] => Succinylacetone [extracellular]. Transport of Succinylacetone, no gene assigned.
- N-Acetylvanilalanine [mitochondria] => N-Acetylvanilalanine [cytosol]. Transport of Acetyl-Vanilalanine, no gene assigned. Closed in the default model.
- N-Acetylvanilalanine [cytosol] => N-Acetylvanilalanine [extracellular]. Secretion of Acetyl-Vanilalanine, no gene assigned. Closed in the default model.
- Vanil-Lactate [cytosol] => Vanil-Lactate [extracellular]. Secretion of Vanil-Lactate, no gene assigned. Closed in the default model.
- 2-Hydroxy-3-Methyl-Valerate [cytosol] => 2-Hydroxy-3-Methyl-Valerate [extracellular]. Transport of 2-Hydroxy-3-Methyl-Valerate, no gene assigned. Closed in the default model.
- 2-Hydroxy-Isovalerate [cytosol] <=> 2-Hydroxy-Isovalerate [extracellular]. Transport of 2-Hydroxy-Isovalerate, no gene assigned.
- 2-Methyl-3-Hydroxy-Butyrate [mitochondria] => 2-Methyl-3-Hydroxy-Butyrate [cytosol]. Transport of 2-Methyl-3-Hydroxy-Butyrate, Mitochondrial, no gene assigned. Closed in the default model.
- 2-Methyl-3-Hydroxy-Butyrate [cytosol] => 2-Methyl-3-Hydroxy-Butyrate [extracellular]. Transport of 2-Methyl-3-Hydroxy-Butyrate, Extracellular, no gene assigned. Closed in the default model.
- 2-Methyl-3-Oxo-Valerate [mitochondria] => 2-Methyl-3-Oxo-Valerate [cytosol]. Transport of 2-Methyl-3-Oxo-Valerate, Mitochondrial, no gene assigned.
- 2-Methyl-3-Hydroxy-Valerate [cytosol] => 2-Methyl-3-Hydroxy-Valerate [extracellular]. Transport of 2-Methyl-3-Hydroxy-Valerate, no gene assigned.
- 3-Hydroxy-3-Methyl-Glutarate [cytosol] => 3-Hydroxy-3-Methyl-Glutarate [extracellular]. Transport of 3-Hydroxy-3-Methyl-Glutarate, no gene assigned.
- 3-Methyl-Glutaconate [mitochondria] => 3-Methyl-Glutaconate [cytosol]. Transport of 3-Methyl-Glutaconate, Mitochondrial, no gene assigned. Closed in the default model.
- 3-Methyl-Glutaconate [cytosol] => 3-Methyl-Glutaconate [extracellular]. Transport of 3-Methyl-Glutaconate, Extracellular, no gene assigned. Closed in the default model.
- 3-Methyl-Glutarate [cytosol] => 3-Methyl-Glutarate [extracellular]. Transport of 3-Methyl-Glutarate, no gene assigned. Closed in the default model.
- Propionyl-Glycine [mitochondria] => Propionyl-Glycine [cytosol]. Transport of Propionyl-Glycine, Mitochondrial, no gene assigned. Closed in the default model.
- Propionyl-Glycine [cytosol] => Propionyl-Glycine [extracellular]. Transport of Propionyl-Glycine, Extracellular, no gene assigned. Closed in the default model.
- Mevalonate-Lactone [cytosol] => Mevalonate-Lactone [extracellular]. Transport of Mevalonate-Lactone, no gene assigned. PMID 11522061. Closed in the default model.
- Tiglyl Glycine [mitochondria] => Tiglyl Glycine [cytosol]. Transport of Tiglylglycine, Mitochondrial, no gene assigned. Closed in the default model.
- Tiglyl Glycine [cytosol] => Tiglyl Glycine [extracellular]. Transport of Tiglylglycine, Extracellular, no gene assigned. Closed in the default model.
- 3-Hydroxy-Glutarate [mitochondria] => 3-Hydroxy-Glutarate [cytosol]. Transport of 3-Hydroxy-Glutarate, Mitochondrial, no gene assigned. PMID 16573641, 18348873, 16111821.
- 3-Hydroxy-Glutarate [cytosol] => 3-Hydroxy-Glutarate [extracellular]. Transport of 3-Hydroxy-Glutarate, Extracellular, no gene assigned. PMID 16573641, 18348873, 16111821. Closed in the default model.
- Glutaconate [mitochondria] => Glutaconate [cytosol]. Transport of Glutaconate, Mitochondrial, no gene assigned. PMID 15922108. Closed in the default model.
- Glutaconate [cytosol] => Glutaconate [extracellular]. Transport of Glutaconate, Extracellular, no gene assigned. PMID 15922108. Closed in the default model.
- 3-Hydroxyisovaleric Acid [mitochondria] => 3-Hydroxyisovaleric Acid [cytosol]. Transport of 3-Hydroxy-Isovalerate, Mitochondrial, no gene assigned. PMID 4684367, 7116632. Closed in the default model.
- 3-Hydroxyisovaleric Acid [cytosol] => 3-Hydroxyisovaleric Acid [extracellular]. Transport of 3-Hydroxy-Isovalerate, Extracellular, no gene assigned. PMID 4684367, 7116632. Closed in the default model.
- 3-Hydroxy-Adipate [peroxisome] => 3-Hydroxy-Adipate [cytosol]. Transport of 3-Hydroxy-Adipate, Peroxisomal, no gene assigned. PMID 2739576.
- 3-Hydroxy-Adipate [cytosol] => 3-Hydroxy-Adipate [extracellular]. Transport of 3-Hydroxy-Adipate, Extracellular, no gene assigned. PMID 2739576.
- 3-Hydroxy-Sebacic Acid [peroxisome] => 3-Hydroxy-Sebacic Acid [cytosol]. Transportof 3-Hydroxy-Sebacic Acid, Peroxisomal, no gene assigned. PMID 8295400, 14708889, 1444166.
- 3-Hydroxy-Sebacic Acid [cytosol] => 3-Hydroxy-Sebacic Acid [extracellular]. Transport of 3-Hydroxy-Sebacic Acid, Extracellular (EC 2.3.1.1), no gene assigned. PMID 8295400, 14708889, 1444166.
- 3-Hydoxy-Suberic Acid [peroxisome] => 3-Hydoxy-Suberic Acid [cytosol]. Transport of 3-Hydoxy-Suberic Acid, Peroxisomal, no gene assigned. PMID 2001377.
- 3-Hydoxy-Suberic Acid [cytosol] => 3-Hydoxy-Suberic Acid [extracellular]. Transport of 3-Hydoxy-Suberic Acid, Extracellular, no gene assigned. PMID 2001377.
- 5-Hydroxyhexanoic Acid [cytosol] => 5-Hydroxyhexanoic Acid [extracellular]. Transport of 5-Hydroxy-Hexanoate, Extracellular (EC 2.6.1.2), no gene assigned. PMID 8371066. Closed in the default model.
- 7-Hydroxy-Octanoate [cytosol] => 7-Hydroxy-Octanoate [extracellular]. Transport of 7-Hydroxy-Octanoate, Extracellular, no gene assigned. PMID 8799296, 2094705. Closed in the default model.
- Ethylmalonic Acid [cytosol] => Ethylmalonic Acid [extracellular]. Transport of Ethylmalonic Acid, no gene assigned. PMID 500826, 8283379, 22133302, 8725270. Closed in the default model.
- Hexanoyl-Glycine [cytosol] => Hexanoyl-Glycine [extracellular]. Transport of Hexanoyl-Glycine, no gene assigned. PMID 500826, 8283379, 22133302, 8725270. Closed in the default model.
- Methyl-Succinate [cytosol] => Methyl-Succinate [extracellular]. Transport of Methyl-Succinate, no gene assigned. PMID 8799296, 2094705. Closed in the default model.
- Suberyl-Glycine [cytosol] => Suberyl-Glycine [extracellular]. Transport of Suberyl-Glycine, no gene assigned. PMID 2775902, 947635. Closed in the default model.
- 4-Hydroxy-Butyrate [mitochondria] => 4-Hydroxy-Butyrate [cytosol]. Transport of 4-Hydroxy-Butyrate, Mitochondrial, no gene assigned. PMID 9553943, 3126356.
- 4-Hydroxy-Butyrate [cytosol] => 4-Hydroxy-Butyrate [extracellular]. Transport of 4-Hydroxy-Butyrate, Extracellular, no gene assigned. PMID 9553943, 3126356.
- 1-alkyl-2-lysoglycerol-3-phosphocholine [cytosol] + ATP [cytosol] + H2O [cytosol] => 1-alkyl-2-lysoglycerol-3-phosphocholine [extracellular] + ADP [cytosol] + H+ [cytosol] + Pi [cytosol]. 1-Alkyl 2-Acylglycerol 3-Phosphocholine Transport (EC 3.6.3.44, 3.6.3.1), encoded by ABCB4 or ATP8B1 or ATP8B2 or ABCA1 or ATP10A. PMID 9070263, 11355874, 25947375. Closed in the default model.
- 2-acetyl-1-alkyl-sn-glycero-3-phosphocholine [cytosol] + ATP [cytosol] + H2O [cytosol] => 2-acetyl-1-alkyl-sn-glycero-3-phosphocholine [extracellular] + ADP [cytosol] + H+ [cytosol] + Pi [cytosol]. Transport of 1-Alkyl 2-Acteylglycerol 3-Phosphocholine (EC 3.6.3.44, 3.6.3.1), encoded by ABCB4 or ATP8B1 or ATP8B2 or ABCA1 or ATP10A. PMID 9070263, 11355874, 25947375. Closed in the default model.
- SM pool [cytosol] => SM pool [extracellular]. Transport of Sphingomyeline, no gene assigned. Closed in the default model.
- ATP [cytosol] + digalactosylceramidesulfate [cytosol] + H2O [cytosol] => ADP [cytosol] + digalactosylceramidesulfate [extracellular] + H+ [cytosol] + Pi [cytosol]. Extracellular Transport of Digalactosylceramidesulfate, Active Transport (EC 3.6.3.44), encoded by ABCB1 or ABCC1.
- ATP [cytosol] + H2O [cytosol] + SM pool [cytosol] => ADP [cytosol] + H+ [cytosol] + Pi [cytosol] + SM pool [extracellular]. Extracellular Transport of Sphingomyeline, Active Transport (EC 3.6.3.44), encoded by ABCB1 or ABCC1.
- 2-Hydroxy-Glutarate [cytosol] => 2-Hydroxy-Glutarate [extracellular]. Transport of 2-Hydroxy-Glutarate, Extracellular, no gene assigned. PMID 16573641. Closed in the default model.
- Glutarate [cytosol] => Glutarate [extracellular]. Transport of Glutarate, Extracellular, no gene assigned. Closed in the default model.
- 7Z,10Z-Hexadecadienoic Acid [mitochondria] + H+ [inner mitochondria] => H+ [mitochondria] + 7Z,10Z-Hexadecadienoic Acid [cytosol]. Transport of 7Z, 10Z-Hexadecadienoic Acid into Cytosol, encoded by UCP1. PMID 20388489, 18628202, 11446442, 10428973.
- ATP [cytosol] + H2O [cytosol] + 7Z,10Z-Hexadecadienoic Acid [cytosol] => ADP [cytosol] + H+ [cytosol] + Pi [cytosol] + 7Z,10Z-Hexadecadienoic Acid [extracellular]. Transport of 7Z, 10Z-Hexadecadienoic Acid into Extracellular Space, no gene assigned. PMID 24653705, 9831619, 5555776, 23104810.
- (Z,Z,Z)-7,10,13-Hexadecatrienoic Acid [mitochondria] + H+ [inner mitochondria] => H+ [mitochondria] + (Z,Z,Z)-7,10,13-Hexadecatrienoic Acid [cytosol]. Transport of 7, 10, 13-Hexadecatrienoic Acid into Cytosol, encoded by UCP1. PMID 20388489, 18628202, 11446442, 10428973.
- ATP [cytosol] + H2O [cytosol] + (Z,Z,Z)-7,10,13-Hexadecatrienoic Acid [cytosol] => ADP [cytosol] + H+ [cytosol] + Pi [cytosol] + (Z,Z,Z)-7,10,13-Hexadecatrienoic Acid [extracellular]. Transport of 7, 10, 13-Hexadecatrienoic Acid into Extracellular Space, no gene assigned. PMID 24653705, 9831619, 5555776, 23104810.
- Trans-Delta-2-Heptadecanoic Acid [mitochondria] + H+ [inner mitochondria] => H+ [mitochondria] + Trans-Delta-2-Heptadecanoic Acid [cytosol]. Transport of Trans-Delta-2-Heptadecanoic Acid, Mitochondrial, encoded by UCP1. PMID 20388489, 18628202, 11446442, 10428973.
- ATP [cytosol] + H2O [cytosol] + Trans-Delta-2-Heptadecanoic Acid [cytosol] => ADP [cytosol] + H+ [cytosol] + Pi [cytosol] + Trans-Delta-2-Heptadecanoic Acid [extracellular]. Transport of Trans-Delta-2-Heptadecanoic Acid, Extracellular, no gene assigned. PMID 24653705, 9831619, 5555776, 23104810.
- ATP [cytosol] + H2O [cytosol] + Trans,Cis,Cis-2,11,14-Eicosatrienoic Acid [cytosol] => ADP [cytosol] + H+ [cytosol] + Pi [cytosol] + Trans,Cis,Cis-2,11,14-Eicosatrienoic Acid [extracellular]. Transport of Trans, Cis, Cis-2, 11, 14-Eicosatrienoic Acid, no gene assigned. Closed in the default model.
- 5,8,11,14,17-Eicosapentenoic Acid [mitochondria] + H+ [inner mitochondria] => H+ [mitochondria] + 5,8,11,14,17-Eicosapentenoic Acid [cytosol]. Transport of 5, 8, 11, 14, 17-Eicosapentenoic Acid, Mitochondrial, encoded by UCP1. PMID 20388489, 18628202, 11446442, 10428973.
- ATP [cytosol] + H2O [cytosol] + 5,8,11,14,17-Eicosapentenoic Acid [cytosol] => ADP [cytosol] + H+ [cytosol] + Pi [cytosol] + 5,8,11,14,17-Eicosapentenoic Acid [extracellular]. Transport of 5, 8, 11, 14, 17-Eicosapentenoic Acid, Extracellular Space, no gene assigned. PMID 24653705, 9831619, 5555776, 23104810.
- 4-androstene-3,17-dione [cytosol] + ATP [cytosol] + H2O [cytosol] => ADP [cytosol] + H+ [cytosol] + Pi [cytosol] + 4-androstene-3,17-dione [extracellular]. Transport of Androst-4-Ene-3, 17-Dione, Extracellular, encoded by ABCB1. PMID 15290871.
- 5alpha-androstane-3alpha,17beta-diol [cytosol] + ATP [cytosol] + H2O [cytosol] => ADP [cytosol] + H+ [cytosol] + Pi [cytosol] + 5alpha-androstane-3alpha,17beta-diol [extracellular]. Transport of 5Alpha-Androstane-3Alpha, 17Beta-Diol, Extracellular, encoded by ABCB1. PMID 15290871.